One subsystem of AGORA2 Enterococcus faecalis TX0411, a genome-scale metabolic model of Enterococcus faecalis TX0411, version 2.01: 175 reactions and 62 genes (part 2 of 2).

- CTP + H+ + 1,2-diisotetradecanoyl-sn-glycerol 3-phosphate (12-methyl-tridecanoyl, iso-C14) → CDP-1,2-diisotetradecanoylglycerol (12-methyl-tridecanoyl, iso-C14) + Diphosphate in the cytosol. isotetradecanoyl-phosphatidate cytidylyltransferase (EC 2.7.7.41), encoded by WP_002359680.1 or HMPREF9509_RS07470. MetaNetX MNXR80503.
- CDP-1,2-diisotetradecanoylglycerol (12-methyl-tridecanoyl, iso-C14) + Glycerol 3-phosphate → CMP + H+ + Phosphatidylglycerophosphate (12-methyltridecanoyl, iso-C14) in the cytosol. isotetradecanoyl-CDPdiacylglycerolsn-glycerol-3-phosphate 3-phosphatidyltransferase (EC 2.7.8.5), encoded by HMPREF9509_RS15710 or WP_002365382.1. MetaNetX MNXR28718.
- H2O + Phosphatidylglycerophosphate (12-methyltridecanoyl, iso-C14) → Phosphatidylglycerol (12-methyltridecanoyl, iso-C14) + phosphate in the cytosol. isotetradecanoyl-Phosphatidylglycerophosphate phosphohydrolase (EC 3.1.3.27), encoded by WP_002355457.1. MetaNetX MNXR28724.
- Glycerol 3-phosphate + H+ + fa3coa,Iso-C15:0 CoA Isopentadecanoyl-CoA → 1-isopentadecanoyl-sn-glycerol 3-phosphate (13-methyl-tetradecanoyl, iso-C15) + CoA in the cytosol. isopentadecanoyl-glycerol-3-phosphate O-acyltransferase (EC 2.3.1.15), encoded by WP_002360243.1 or (HMPREF9509_RS14505 and HMPREF9509_RS15545). MetaNetX MNXR28665.
- 1-isopentadecanoyl-sn-glycerol 3-phosphate (13-methyl-tetradecanoyl, iso-C15) + fa3coa,Iso-C15:0 CoA Isopentadecanoyl-CoA → CoA + H+ + 1,2-diisopentadecanoyl-sn-glycerol 3-phosphate (13-methyl-tetradecanoyl, iso-C15) in the cytosol. isopentadecanoyl-1-acylglycerol-3-phosphate O-acyltransferase (EC 2.3.1.51), encoded by HMPREF9509_RS06720 or WP_002356461.1. MetaNetX MNXR28674.
- CTP + H+ + 1,2-diisopentadecanoyl-sn-glycerol 3-phosphate (13-methyl-tetradecanoyl, iso-C15) → CDP-1,2-diisopentadecanoylglycerol (13-methyl-tetradecanoyl, iso-C15) + Diphosphate in the cytosol. isopentadecanoyl-phosphatidate cytidylyltransferase (EC 2.7.7.41), encoded by WP_002359680.1 or HMPREF9509_RS07470. MetaNetX MNXR80504.
- CDP-1,2-diisopentadecanoylglycerol (13-methyl-tetradecanoyl, iso-C15) + Glycerol 3-phosphate → CMP + H+ + Phosphatidylglycerophosphate (13-methyltetradecanoyl, iso-C15) in the cytosol. isopentadecanoyl-CDPdiacylglycerolsn-glycerol-3-phosphate 3-phosphatidyltransferase (EC 2.7.8.5), encoded by WP_002365382.1 or HMPREF9509_RS15710. MetaNetX MNXR28719.
- H2O + Phosphatidylglycerophosphate (13-methyltetradecanoyl, iso-C15) → Phosphatidylglycerol (13-methyltetradecanoyl, iso-C15) + phosphate in the cytosol. isopentadecanoyl-Phosphatidylglycerophosphate phosphohydrolase (EC 3.1.3.27), encoded by WP_002355457.1. MetaNetX MNXR28725.
- Glycerol 3-phosphate + H+ + fa6coa,Iso-C16:0 CoA Isohexadecanoyl-CoA → 1-isohexadecanoyl-sn-glycerol 3-phosphate (14-methyl-pentadecanoyl, iso-C16) + CoA in the cytosol. isohexadecanoyl-glycerol-3-phosphate O-acyltransferase (EC 2.3.1.15), encoded by WP_002360243.1 or (HMPREF9509_RS14505 and HMPREF9509_RS15545). MetaNetX MNXR28667.
- 1-isohexadecanoyl-sn-glycerol 3-phosphate (14-methyl-pentadecanoyl, iso-C16) + fa6coa,Iso-C16:0 CoA Isohexadecanoyl-CoA → CoA + H+ + 1,2-diisohexadecanoyl-sn-glycerol 3-phosphate (14-methyl-pentadecanoyl, iso-C16) in the cytosol. isohexadecanoyl-1-acylglycerol-3-phosphate O-acyltransferase (EC 2.3.1.51), encoded by HMPREF9509_RS06720 or WP_002356461.1. MetaNetX MNXR28676.
- CTP + H+ + 1,2-diisohexadecanoyl-sn-glycerol 3-phosphate (14-methyl-pentadecanoyl, iso-C16) → CDP-1,2-diisohexadecanoylglycerol (14-methyl-pentadecanoyl, iso-C16) + Diphosphate in the cytosol. isohexadecanoyl-phosphatidate cytidylyltransferase (EC 2.7.7.41), encoded by WP_002359680.1 or HMPREF9509_RS07470. MetaNetX MNXR80506.
- CDP-1,2-diisohexadecanoylglycerol (14-methyl-pentadecanoyl, iso-C16) + Glycerol 3-phosphate → CMP + H+ + Phosphatidylglycerophosphate (14-methylpentadecanoyl, iso-C16) in the cytosol. isohexadecanoyl-CDPdiacylglycerolsn-glycerol-3-phosphate 3-phosphatidyltransferase (EC 2.7.8.5), encoded by WP_002365382.1 or HMPREF9509_RS15710. MetaNetX MNXR28721.
- H2O + Phosphatidylglycerophosphate (14-methylpentadecanoyl, iso-C16) → Phosphatidylglycerol (14-methylpentadecanoyl, iso-C16) + phosphate in the cytosol. isohexadecanoyl-Phosphatidylglycerophosphate phosphohydrolase (EC 3.1.3.27), encoded by WP_002355457.1. MetaNetX MNXR28727.
- Glycerol 3-phosphate + fa11coa, Iso-C17:0 CoA Isoheptadecanoyl-CoA → 1-isoheptadecanoyl-sn-glycerol 3-phosphate (15-methyl-hexadecanoyl, iso-C17) + CoA in the cytosol. isoheptadecanoyl-glycerol-3-phosphate O-acyltransferase (EC 2.3.1.15), encoded by WP_002360243.1 or (HMPREF9509_RS15545 and HMPREF9509_RS14505). MetaNetX MNXR28662.
- 1-isoheptadecanoyl-sn-glycerol 3-phosphate (15-methyl-hexadecanoyl, iso-C17) + fa11coa, Iso-C17:0 CoA Isoheptadecanoyl-CoA → CoA + 1,2-diisoheptadecanoyl-sn-glycerol 3-phosphate (15-methyl-hexadecanoyl, iso-C17) in the cytosol. isoheptadecanoyl-1-acylglycerol-3-phosphate O-acyltransferase (EC 2.3.1.51), encoded by WP_002356461.1 or HMPREF9509_RS06720. MetaNetX MNXR28672.
- CTP + H+ + 1,2-diisoheptadecanoyl-sn-glycerol 3-phosphate (15-methyl-hexadecanoyl, iso-C17) → CDP-1,2-diisoheptadecanoylglycerol (15-methyl-hexadecanoyl, iso-C17) + Diphosphate in the cytosol. isoheptadecanoyl-phosphatidate cytidylyltransferase (EC 2.7.7.41), encoded by WP_002359680.1 or HMPREF9509_RS07470. MetaNetX MNXR80501.
- CDP-1,2-diisoheptadecanoylglycerol (15-methyl-hexadecanoyl, iso-C17) + Glycerol 3-phosphate → CMP + H+ + Phosphatidylglycerophosphate (15-methyl-hexadecanoyl, iso-C17) in the cytosol. isoheptadecanoyl-CDPdiacylglycerolsn-glycerol-3-phosphate 3-phosphatidyltransferase (EC 2.7.8.5), encoded by HMPREF9509_RS15710 or WP_002365382.1. MetaNetX MNXR28716.
- H2O + Phosphatidylglycerophosphate (15-methyl-hexadecanoyl, iso-C17) → Phosphatidylglycerol (15-methyl-hexadecanoyl, iso-C17) + phosphate in the cytosol. isoheptadecanoyl-Phosphatidylglycerophosphate phosphohydrolase (EC 3.1.3.27), encoded by WP_002355457.1. MetaNetX MNXR28722.
- CDP-1,2-diisoheptadecanoylglycerol (15-methyl-hexadecanoyl, iso-C17) + L-serine → CMP + H+ + Phosphatidylserine (15-methyl-hexadecanoyl, iso-C17) in the cytosol. isoheptadecanoyl-CDPdiacylglycerol-serine O-phosphatidyltransferase (EC 2.7.8.8), no gene assigned. MetaNetX MNXR28683.
- H+ + Phosphatidylserine (15-methyl-hexadecanoyl, iso-C17) → CO2 + Phosphatidylethanolamine (15-methyl-hexadecanoyl, iso-C17) in the cytosol. isoheptadecanoyl-phosphatidylserine decarboxylase (EC 4.1.1.65), no gene assigned. MetaNetX MNXR28689.
- H2O + 1,2-diisoheptadecanoyl-sn-glycerol 3-phosphate (15-methyl-hexadecanoyl, iso-C17) → 1,2-Diisoheptadecanoyl-sn-glycerol + phosphate in the cytosol. isoheptadecanoyl-phosphatidic acid phosphatase (EC 3.1.3.4), no gene assigned. MetaNetX MNXR28695.
- 1,2-Diisoheptadecanoyl-sn-glycerol + ATP → ADP + H+ + 1,2-diisoheptadecanoyl-sn-glycerol 3-phosphate (15-methyl-hexadecanoyl, iso-C17) in the cytosol. isoheptadecanoyl-Diacylglycerol kinase (EC 2.7.1.107), encoded by WP_002355572.1 or WP_002385451.1 or WP_002362556.1 or HMPREF9509_RS07855 or WP_002356498.1. MetaNetX MNXR28710.
- CTP + Glycerol 3-phosphate + H+ → CDPglycerol + Diphosphate in the cytosol. glycerol-3-phosphate cytidylyltransferase (EC 2.7.7.39), encoded by WP_002360556.1 or HMPREF9509_RS10900. MetaNetX MNXR99874.
- Glycerol 3-phosphate + NAD+ ⇌ Dihydroxyacetone phosphate + H+ + NADH in the cytosol. Glycerol-3-Phosphate Dehydrogenase (NAD) (EC 1.1.1.94), encoded by HMPREF9509_RS13990 or HMPREF9509_RS13990. MetaNetX MNXR2438.
- Dihydroxyacetone phosphate + H2O → glycerone + phosphate in the cytosol. Alkaline Phosphatase (EC 3.1.3.1), encoded by HMPREF9509_RS05915 or WP_002360109.1 or WP_010822363.1. MetaNetX MNXR662.
- Glycerol 3-phosphate + NADP+ → Dihydroxyacetone phosphate + H+ + NADPH in the cytosol. glycerol-3-phosphate dehydrogenase (NADP) (EC 1.1.1.94), encoded by HMPREF9509_RS13990 or HMPREF9509_RS13990. Rhea 11099; KEGG R00844; MetaNetX MNXR99877.
- Glycerol 3-phosphate + O2 → Dihydroxyacetone phosphate + Hydrogen peroxide in the cytosol. glycerol 3 phosphate oxidase (EC 1.1.3.21), encoded by WP_002384386.1 or HMPREF9509_RS18405. MetaNetX MNXR14674.
- N-Acyl-L-amino acid + H2O ⇌ R total + H+ + L-2-Amino acid in the cytosol. N-Acyl-L-amino-acid amidohydrolase, encoded by WP_033656578.1.
- Acetyl-CoA + H2O + 2,3,4,5-Tetrahydrodipicolinate ⇌ N Acetyl L 2 amino 6 oxopimelate + CoA in the cytosol. apolipoprotein N acyl transferase (EC 2.3.1.-), encoded by 749506.3.2008.peg. MetaNetX MNXR7835.
- CTP + D-Fructose 6-phosphate ⇌ CDP + D-Fructose 1,6-bisphosphate + H+ in the cytosol. CTP:D-fructose-6-phosphate 1-phosphotransferase, encoded by HMPREF9509_RS19015.
- 1,2-Diacyl-sn-glycerol (didodecanoyl, n-C12:0) + ATP → ADP + H+ + 1,2-didodecanoyl-sn-glycerol 3-phosphate in the cytosol. diacylglycerol kinase (n-C12:0) (EC 2.7.1.107), encoded by WP_002362556.1 or WP_002355572.1 or WP_002385451.1 or WP_002356498.1 or HMPREF9509_RS07855. MetaNetX MNXR94179.
- 1,2-Diacyl-sn-glycerol (ditetradecanoyl, n-C14:0) + ATP → ADP + H+ + 1,2-ditetradecanoyl-sn-glycerol 3-phosphate in the cytosol. diacylglycerol kinase (n-C14:0) (EC 2.7.1.107), encoded by WP_002362556.1 or WP_002385451.1 or WP_002355572.1 or WP_002356498.1 or HMPREF9509_RS07855. MetaNetX MNXR94180.
- 1,2-Diacyl-sn-glycerol (ditetradec-7-enoyl, n-C14:1) + ATP → ADP + H+ + 1,2-ditetradec-7-enoyl-sn-glycerol 3-phosphate in the cytosol. diacylglycerol kinase (n-C14:1) (EC 2.7.1.107), encoded by WP_002356498.1 or HMPREF9509_RS07855 or WP_002362556.1 or WP_002355572.1 or WP_002385451.1. MetaNetX MNXR94181.
- 1,2-Diacyl-sn-glycerol (dihexadecanoyl, n-C16:0) + ATP → ADP + H+ + 1,2-dihexadecanoyl-sn-glycerol 3-phosphate in the cytosol. diacylglycerol kinase (n-C16:0) (EC 2.7.1.107), encoded by WP_002362556.1 or WP_002385451.1 or WP_002355572.1 or WP_002356498.1 or HMPREF9509_RS07855. MetaNetX MNXR82117.
- 1,2-Diacyl-sn-glycerol (dihexadec-9-enoyl, n-C16:1) + ATP → ADP + H+ + 1,2-dihexadec-9-enoyl-sn-glycerol 3-phosphate in the cytosol. diacylglycerol kinase (n-C16:1) (EC 2.7.1.107), encoded by WP_002356498.1 or HMPREF9509_RS07855 or WP_002362556.1 or WP_002385451.1 or WP_002355572.1. MetaNetX MNXR94182.
- 1,2-Diacyl-sn-glycerol (dioctadec-11-enoyl, n-C18:1) + ATP → ADP + H+ + 1,2-dioctadec-11-enoyl-sn-glycerol 3-phosphate in the cytosol. diacylglycerol kinase (n-C18:1) (EC 2.7.1.107), encoded by WP_002362556.1 or WP_002355572.1 or WP_002385451.1 or WP_002356498.1 or HMPREF9509_RS07855. MetaNetX MNXR94184.
- (2-Aminoethyl)phosphonate + CTP + H+ → CMP-2-aminoethylphosphonate + Diphosphate in the cytosol. Ethanolamine-Phosphate Cytidylyltransferase (EC 2.7.7.14), encoded by HMPREF9509_RS04370.
- sn-Glycero-3-phosphocholine + H2O → Choline + Glycerol 3-phosphate + H+ in the cytosol. Glycerophosphodiester Phosphodiesterase (Glycerophosphocholine) (EC 3.1.4.2, 3.1.4.46), encoded by HMPREF9509_RS18510 or WP_002388242.1 or WP_002364138.1 or WP_002388512.1 or HMPREF9509_RS17545 or HMPREF9509_RS18840. Rhea 16064; KEGG R01030; MetaNetX MNXR100410.
- Choline + NADP+ ⇌ betaine aldehyde + H+ + NADPH in the cytosol. Choline dehydrogenase (NADP), encoded by WP_002363992.1 or HMPREF9509_RS09735 or WP_002367445.1 or HMPREF9509_RS14535.
- ATP + Choline → ADP + choline phosphate(1-) + H+ in the cytosol. Choline Kinase (EC 2.7.1.32), encoded by WP_002385044.1 or HMPREF9509_RS09755. Rhea 12840; KEGG R01021; MetaNetX MNXR96702.
- 1,2-Dianteisopentadecanoyl-sn-glycerol + ATP → ADP + H+ + 1,2-dianteisopentadecanoyl-sn-glycerol 3-phosphate (12-methyl-tetradecanoyl, anteiso-C15) in the cytosol. anteisopentadecanoyl-Diacylglycerol kinase (EC 2.7.1.107), encoded by WP_002356498.1 or HMPREF9509_RS07855 or WP_002362556.1 or WP_002355572.1 or WP_002385451.1. MetaNetX MNXR28714.
- 1,2-Diisohexadecanoyl-sn-glycerol + ATP → ADP + H+ + 1,2-diisohexadecanoyl-sn-glycerol 3-phosphate (14-methyl-pentadecanoyl, iso-C16) in the cytosol. isohexadecanoyl-Diacylglycerol kinase (EC 2.7.1.107), encoded by WP_002385451.1 or WP_002355572.1 or WP_002362556.1 or HMPREF9509_RS07855 or WP_002356498.1. MetaNetX MNXR28715.
- 1,2-Diisopentadecanoyl-sn-glycerol + ATP → ADP + H+ + 1,2-diisopentadecanoyl-sn-glycerol 3-phosphate (13-methyl-tetradecanoyl, iso-C15) in the cytosol. isopentadecanoyl-Diacylglycerol kinase (EC 2.7.1.107), encoded by WP_002356498.1 or HMPREF9509_RS07855 or WP_002362556.1 or WP_002385451.1 or WP_002355572.1. MetaNetX MNXR28713.
- 1,2-Diisotetradecanoyl-sn-glycerol + ATP → ADP + H+ + 1,2-diisotetradecanoyl-sn-glycerol 3-phosphate (12-methyl-tridecanoyl, iso-C14) in the cytosol. isotetradecanoyl-Diacylglycerol kinase (EC 2.7.1.107), encoded by HMPREF9509_RS07855 or WP_002356498.1 or WP_002385451.1 or WP_002355572.1 or WP_002362556.1. MetaNetX MNXR28712.
- 2-Acyl-Sn-Glycero-3-Phosphocholine ⇌ lysophosphatidylcholine in the cytosol. Lysolecithin 2,3-acylmutase, encoded by HMPREF9509_RS05070 or HMPREF9509_RS07795 or WP_002356936.1 or HMPREF9509_RS17585.
- 1-Acyl-sn-glycero-3-phosphoethanolamine (n-C12:0) + H2O → laurate + sn-Glycero-3-phosphoethanolamine + H+ in the cytosol. Lysophospholipase L1 (2-acylglycerophosphoethanolamine, n-C12:0) (EC 3.1.1.5), encoded by HMPREF9509_RS08865 or HMPREF9509_RS12840 or WP_002355392.1. MetaNetX MNXR94194.
- sn-Glycero-3-phosphoethanolamine + H2O → Ethanolamine + Glycerol 3-phosphate + H+ in the cytosol. Glycerophosphodiester phosphodiesterase (Glycerophosphoethanolamine) (EC 3.1.4.46), encoded by HMPREF9509_RS17545 or HMPREF9509_RS18840 or WP_002388512.1 or WP_002364138.1 or WP_002388242.1 or HMPREF9509_RS18510. MetaNetX MNXR2803.
- 1-Acyl-sn-glycero-3-phosphoethanolamine (n-C14:0) + H2O → sn-Glycero-3-phosphoethanolamine + H+ + tetradecanoate (n-C14:0) in the cytosol. Lysophospholipase L1 (2-acylglycerophosphoethanolamine, n-C14:0) (EC 3.1.1.5), encoded by HMPREF9509_RS12840 or WP_002355392.1 or HMPREF9509_RS08865. MetaNetX MNXR3277.
- 1-Acyl-sn-glycero-3-phosphoethanolamine (n-C14:1) + H2O → sn-Glycero-3-phosphoethanolamine + H+ + tetradecenoate (n-C14:1) in the cytosol. Lysophospholipase L1 (2-acylglycerophosphoethanolamine, n-C14:1) (EC 3.1.1.5), encoded by HMPREF9509_RS08865 or WP_002355392.1 or HMPREF9509_RS12840. MetaNetX MNXR94195.
- 1-Acyl-sn-glycero-3-phosphoethanolamine (n-C16:0) + H2O → sn-Glycero-3-phosphoethanolamine + H+ + Hexadecanoate (n-C16:0) in the cytosol. Lysophospholipase L1 (2-acylglycerophosphoethanolamine, n-C16:0) (EC 3.1.1.5), encoded by WP_002355392.1 or HMPREF9509_RS12840 or HMPREF9509_RS08865. MetaNetX MNXR3279.
- 1-Acyl-sn-glycero-3-phosphoethanolamine (n-C16:1) + H2O → sn-Glycero-3-phosphoethanolamine + H+ + Hexadecenoate (n-C16:1) in the cytosol. Lysophospholipase L1 (2-acylglycerophosphoethanolamine, n-C16:1) (EC 3.1.1.5), encoded by HMPREF9509_RS08865 or HMPREF9509_RS12840 or WP_002355392.1. MetaNetX MNXR94196.
- 1-Acyl-sn-glycero-3-phosphoethanolamine (n-C18:0) + H2O → sn-Glycero-3-phosphoethanolamine + H+ + octadecanoate (n-C18:0) in the cytosol. Lysophospholipase L1 (2-acylglycerophosphoethanolamine, n-C18:0) (EC 3.1.1.5), encoded by WP_002355392.1 or HMPREF9509_RS12840 or HMPREF9509_RS08865. MetaNetX MNXR80382.
- 1-Acyl-sn-glycero-3-phosphoethanolamine (n-C18:1) + H2O → sn-Glycero-3-phosphoethanolamine + H+ + octadecenoate (n-C18:1) in the cytosol. Lysophospholipase L1 (2-acylglycerophosphoethanolamine, n-C18:1) (EC 3.1.1.5), encoded by HMPREF9509_RS08865 or WP_002355392.1 or HMPREF9509_RS12840. MetaNetX MNXR80383.
- 1-Acyl-sn-glycero-3-phosphoglycerol (n-C12:0) + H2O → laurate + Glycerophosphoglycerol + H+ in the cytosol. Lysophospholipase L1 (2-acylglycerophosphoglycerol, n-C12:0) (EC 3.1.1.5), encoded by WP_002355392.1 or HMPREF9509_RS12840 or HMPREF9509_RS08865. MetaNetX MNXR94197.
- Glycerophosphoglycerol + H2O → Glycerol 3-phosphate + Glycerol + H+ in the cytosol. Glycerophosphodiester phosphodiesterase (Glycerophosphoglycerol) (EC 3.1.4.46), encoded by HMPREF9509_RS18510 or WP_002388242.1 or WP_002388512.1 or WP_002364138.1 or HMPREF9509_RS18840 or HMPREF9509_RS17545. MetaNetX MNXR69183.
- 1-Acyl-sn-glycero-3-phosphoglycerol (n-C14:0) + H2O → Glycerophosphoglycerol + H+ + tetradecanoate (n-C14:0) in the cytosol. Lysophospholipase L1 (2-acylglycerophosphoglycerol, n-C14:0) (EC 3.1.1.5), encoded by WP_002355392.1 or HMPREF9509_RS12840 or HMPREF9509_RS08865. MetaNetX MNXR94198.
- 1-Acyl-sn-glycero-3-phosphoglycerol (n-C14:1) + H2O → Glycerophosphoglycerol + H+ + tetradecenoate (n-C14:1) in the cytosol. Lysophospholipase L1 (2-acylglycerophosphoglycerol, n-C14:1) (EC 3.1.1.5), encoded by HMPREF9509_RS08865 or WP_002355392.1 or HMPREF9509_RS12840. MetaNetX MNXR94199.
- 1-Acyl-sn-glycero-3-phosphoglycerol (n-C16:0) + H2O → Glycerophosphoglycerol + H+ + Hexadecanoate (n-C16:0) in the cytosol. Lysophospholipase L1 (2-acylglycerophosphoglycerol, n-C16:0) (EC 3.1.1.5), encoded by HMPREF9509_RS12840 or WP_002355392.1 or HMPREF9509_RS08865. MetaNetX MNXR94200.
- 1-Acyl-sn-glycero-3-phosphoglycerol (n-C16:1) + H2O → Glycerophosphoglycerol + H+ + Hexadecenoate (n-C16:1) in the cytosol. Lysophospholipase L1 (2-acylglycerophosphoglycerol, n-C16:1) (EC 3.1.1.5), encoded by HMPREF9509_RS08865 or HMPREF9509_RS12840 or WP_002355392.1. MetaNetX MNXR94201.
- 1-Acyl-sn-glycero-3-phosphoglycerol (n-C18:0) + H2O → Glycerophosphoglycerol + H+ + octadecanoate (n-C18:0) in the cytosol. Lysophospholipase L1 (2-acylglycerophosphoglycerol, n-C18:0) (EC 3.1.1.5), encoded by WP_002355392.1 or HMPREF9509_RS12840 or HMPREF9509_RS08865. MetaNetX MNXR94202.
- 1-Acyl-sn-glycero-3-phosphoglycerol (n-C18:1) + H2O → Glycerophosphoglycerol + H+ + octadecenoate (n-C18:1) in the cytosol. Lysophospholipase L1 (2-acylglycerophosphoglycerol, n-C18:1) (EC 3.1.1.5), encoded by HMPREF9509_RS08865 or WP_002355392.1 or HMPREF9509_RS12840. MetaNetX MNXR69346.
- 2-dodecanoyl-sn-glycerol 3-phosphate + H2O → laurate + Glycerol 3-phosphate + 2 H+ in the cytosol. Lysophospholipase L2 (2-acylglycerophosphotidate, n-C12:0) (EC 3.1.1.5), encoded by HMPREF9509_RS08865 or HMPREF9509_RS12840 or WP_002355392.1. MetaNetX MNXR69347.
- 2-tetradecanoyl-sn-glycerol 3-phosphate + H2O → Glycerol 3-phosphate + 2 H+ + tetradecanoate (n-C14:0) in the cytosol. Lysophospholipase L2 (2-acylglycerophosphotidate, n-C14:0) (EC 3.1.1.5), encoded by HMPREF9509_RS08865 or HMPREF9509_RS12840 or WP_002355392.1. MetaNetX MNXR69348.
- 2-tetradec-7-enoyl-sn-glycerol 3-phosphate + H2O → Glycerol 3-phosphate + 2 H+ + tetradecenoate (n-C14:1) in the cytosol. Lysophospholipase L2 (2-acylglycerophosphotidate, n-C14:1) (EC 3.1.1.5), encoded by HMPREF9509_RS08865 or HMPREF9509_RS12840 or WP_002355392.1. MetaNetX MNXR69349.
- 2-hexadecanoyl-sn-glycerol 3-phosphate + H2O → Glycerol 3-phosphate + 2 H+ + Hexadecanoate (n-C16:0) in the cytosol. Lysophospholipase L2 (2-acylglycerophosphotidate, n-C16:0) (EC 3.1.1.5), encoded by HMPREF9509_RS08865 or WP_002355392.1 or HMPREF9509_RS12840. MetaNetX MNXR83224.
- 2-hexadec-9-enoyl-sn-glycerol 3-phosphate + H2O → Glycerol 3-phosphate + 2 H+ + Hexadecenoate (n-C16:1) in the cytosol. Lysophospholipase L2 (2-acylglycerophosphotidate, n-C16:1) (EC 3.1.1.5), encoded by HMPREF9509_RS12840 or WP_002355392.1 or HMPREF9509_RS08865. MetaNetX MNXR80385.
- 2-octadecanoyl-sn-glycerol 3-phosphate + H2O → Glycerol 3-phosphate + 2 H+ + octadecanoate (n-C18:0) in the cytosol. Lysophospholipase L2 (2-acylglycerophosphotidate, n-C18:0) (EC 3.1.1.5), encoded by HMPREF9509_RS08865 or WP_002355392.1 or HMPREF9509_RS12840. MetaNetX MNXR83225.
- 2-octadec-11-enoyl-sn-glycerol 3-phosphate + H2O → Glycerol 3-phosphate + 2 H+ + octadecenoate (n-C18:1) in the cytosol. Lysophospholipase L2 (2-acylglycerophosphotidate, n-C18:1) (EC 3.1.1.5), encoded by HMPREF9509_RS12840 or WP_002355392.1 or HMPREF9509_RS08865. MetaNetX MNXR69352.
- 2-Acyl-sn-glycero-3-phosphoethanolamine (n-C12:0) + H2O → laurate + sn-Glycero-3-phosphoethanolamine + H+ in the cytosol. Lysophospholipase L2 (2-acylglycerophosphoethanolamine, n-C12:0) (EC 3.1.1.5), encoded by HMPREF9509_RS08865 or HMPREF9509_RS12840 or WP_002355392.1. MetaNetX MNXR94217.
- 2-Acyl-sn-glycero-3-phosphoethanolamine (n-C14:0) + H2O → sn-Glycero-3-phosphoethanolamine + H+ + tetradecanoate (n-C14:0) in the cytosol. Lysophospholipase L2 (2-acylglycerophosphoethanolamine, n-C14:0) (EC 3.1.1.5), encoded by WP_002355392.1 or HMPREF9509_RS12840 or HMPREF9509_RS08865. MetaNetX MNXR3312.
- 2-Acyl-sn-glycero-3-phosphoethanolamine (n-C14:1) + H2O → sn-Glycero-3-phosphoethanolamine + H+ + tetradecenoate (n-C14:1) in the cytosol. Lysophospholipase L2 (2-acylglycerophosphoethanolamine, n-C14:1) (EC 3.1.1.5), encoded by HMPREF9509_RS08865 or HMPREF9509_RS12840 or WP_002355392.1. MetaNetX MNXR94218.
- 2-Acyl-sn-glycero-3-phosphoethanolamine (n-C16:0) + H2O → sn-Glycero-3-phosphoethanolamine + H+ + Hexadecanoate (n-C16:0) in the cytosol. Lysophospholipase L2 (2-acylglycerophosphoethanolamine, n-C16:0) (EC 3.1.1.5), encoded by WP_002355392.1 or HMPREF9509_RS12840 or HMPREF9509_RS08865. MetaNetX MNXR69370.
- 2-Acyl-sn-glycero-3-phosphoethanolamine (n-C16:1) + H2O → sn-Glycero-3-phosphoethanolamine + H+ + Hexadecenoate (n-C16:1) in the cytosol. Lysophospholipase L2 (2-acylglycerophosphoethanolamine, n-C16:1) (EC 3.1.1.5), encoded by HMPREF9509_RS12840 or WP_002355392.1 or HMPREF9509_RS08865. MetaNetX MNXR94219.
- 2-Acyl-sn-glycero-3-phosphoethanolamine (n-C18:0) + H2O → sn-Glycero-3-phosphoethanolamine + H+ + octadecanoate (n-C18:0) in the cytosol. Lysophospholipase L2 (2-acylglycerophosphoethanolamine, n-C18:0) (EC 3.1.1.5), encoded by HMPREF9509_RS08865 or HMPREF9509_RS12840 or WP_002355392.1. MetaNetX MNXR69371.
- 2-Acyl-sn-glycero-3-phosphoethanolamine (n-C18:1) + H2O → sn-Glycero-3-phosphoethanolamine + H+ + octadecenoate (n-C18:1) in the cytosol. Lysophospholipase L2 (2-acylglycerophosphoethanolamine, n-C18:1) (EC 3.1.1.5), encoded by HMPREF9509_RS12840 or WP_002355392.1 or HMPREF9509_RS08865. MetaNetX MNXR94220.
- 2-Acyl-sn-glycero-3-phosphoglycerol (n-C12:0) + H2O → laurate + Glycerophosphoglycerol + H+ in the cytosol. Lysophospholipase L2 (2-acylglycerophosphoglycerol, n-C12:0) (EC 3.1.1.5), encoded by HMPREF9509_RS08865 or HMPREF9509_RS12840 or WP_002355392.1. MetaNetX MNXR94221.
- 2-Acyl-sn-glycero-3-phosphoglycerol (n-C14:0) + H2O → Glycerophosphoglycerol + H+ + tetradecanoate (n-C14:0) in the cytosol. Lysophospholipase L2 (2-acylglycerophosphoglycerol, n-C14:0) (EC 3.1.1.5), encoded by WP_002355392.1 or HMPREF9509_RS12840 or HMPREF9509_RS08865. MetaNetX MNXR94222.
- 2-Acyl-sn-glycero-3-phosphoglycerol (n-C14:1) + H2O → Glycerophosphoglycerol + H+ + tetradecenoate (n-C14:1) in the cytosol. Lysophospholipase L2 (2-acylglycerophosphoglycerol, n-C14:1) (EC 3.1.1.5), encoded by HMPREF9509_RS08865 or HMPREF9509_RS12840 or WP_002355392.1. MetaNetX MNXR94223.
- 2-Acyl-sn-glycero-3-phosphoglycerol (n-C16:0) + H2O → Glycerophosphoglycerol + H+ + Hexadecanoate (n-C16:0) in the cytosol. Lysophospholipase L2 (2-acylglycerophosphoglycerol, n-C16:0) (EC 3.1.1.5), encoded by HMPREF9509_RS08865 or HMPREF9509_RS12840 or WP_002355392.1. MetaNetX MNXR94224.
- 2-Acyl-sn-glycero-3-phosphoglycerol (n-C16:1) + H2O → Glycerophosphoglycerol + H+ + Hexadecenoate (n-C16:1) in the cytosol. Lysophospholipase L2 (2-acylglycerophosphoglycerol, n-C16:1) (EC 3.1.1.5), encoded by HMPREF9509_RS08865 or WP_002355392.1 or HMPREF9509_RS12840. MetaNetX MNXR94225.
- 2-Acyl-sn-glycero-3-phosphoglycerol (n-C18:0) + H2O → Glycerophosphoglycerol + H+ + octadecanoate (n-C18:0) in the cytosol. Lysophospholipase L2 (2-acylglycerophosphoglycerol, n-C18:0) (EC 3.1.1.5), encoded by HMPREF9509_RS08865 or HMPREF9509_RS12840 or WP_002355392.1. MetaNetX MNXR94226.
- 2-Acyl-sn-glycero-3-phosphoglycerol (n-C18:1) + H2O → Glycerophosphoglycerol + H+ + octadecenoate (n-C18:1) in the cytosol. Lysophospholipase L2 (2-acylglycerophosphoglycerol, n-C18:1) (EC 3.1.1.5), encoded by HMPREF9509_RS08865 or HMPREF9509_RS12840 or WP_002355392.1. MetaNetX MNXR94227.
- N-methylethanolaminium phosphate(1-) + CTP + H+ ⇌ CDP-N-methylethanolamine + Diphosphate in the cytosol. CTP:N-methylethanolamine-phosphate cytidylyltransferase, encoded by WP_002378508.1 or HMPREF9509_RS17500 or WP_002388252.1.
- CTP + O-phosphonatoethanaminium(1-) + H+ → CDP-ethanolamine(1-) + Diphosphate in the cytosol. Phosphoethanolamine Cytidyltransferase (EC 2.7.7.14), encoded by HMPREF9509_RS04370. Rhea 24595; KEGG R02038; MetaNetX MNXR102498.
- 1-alkyl 2-acylglycerol + CDP-ethanolamine(1-) + H+ → 1-alkyl 2-acylglycerol 3-phosphoethanolamine + CMP + H2O in the cytosol. Alkyl Acylglycerol Phosphoethanolamine Transferase, encoded by WP_002385091.1 or HMPREF9509_RS05530.

Subsystem: Glycerophospholipid metabolism